# Fatty acid metabolism - Tupaia chinensis (Chinese tree shrew) (part 2 of 2)
KEGG pathway tup01212
Organism: Tupaia chinensis (Chinese tree shrew) (Eukaryotes > Animals > Mammals > Scandentia)
The steps and any description are KEGG's general ones. This genome's genes are matched to them by orthology.

[beta-Oxidation (module M00087, complete in this genome)]
25) Butanoyl-CoA <=> Crotonoyl-CoA. Butanoyl-CoA + FAD <=> FADH2 + Crotonoyl-CoA (R01175, EC 1.3.3.6, 1.3.8.1, 1.3.8.7). Catalysed by acyl-CoA oxidase: ACOX1, ACOX3; butyryl-CoA dehydrogenase: ACADS; acyl-CoA dehydrogenase: ACADM; short-chain 2-methylacyl-CoA dehydrogenase: ACADSB.
26) Crotonoyl-CoA <=> (S)-3-Hydroxybutanoyl-CoA. (S)-3-Hydroxybutanoyl-CoA <=> Crotonoyl-CoA + H2O (R03026, EC 4.2.1.17). Catalysed by enoyl-CoA hydratase: ECHS1; enoyl-CoA hydratase / 3-hydroxyacyl-CoA dehydrogenase / 3,2-trans-enoyl-CoA isomerase: EHHADH; enoyl-CoA hydratase / long-chain 3-hydroxyacyl-CoA dehydrogenase: HADHA, 102478660.
27) (S)-3-Hydroxybutanoyl-CoA <=> Acetoacetyl-CoA. (S)-3-Hydroxybutanoyl-CoA + NAD+ <=> Acetoacetyl-CoA + NADH + H+ (R01975, EC 1.1.1.35). Catalysed by 3-hydroxyacyl-CoA dehydrogenase: HADH; enoyl-CoA hydratase / 3-hydroxyacyl-CoA dehydrogenase / 3,2-trans-enoyl-CoA isomerase: EHHADH.
28) Acetoacetyl-CoA <=> Acetyl-CoA. 2 Acetyl-CoA <=> CoA + Acetoacetyl-CoA (R00238, EC 2.3.1.16, 2.3.1.9). Catalysed by acetyl-CoA C-acetyltransferase: ACAT2, ACAT1; acetyl-CoA acyltransferase 2: ACAA2; acetyl-CoA acyltransferase: HADHB, 102493259; acetyl-CoA acyltransferase 1: ACAA1.

[Fatty acid elongation in mitochondria (module M00085, complete in this genome)]
1) Acyl-CoA + Acetyl-CoA => 3-Oxoacyl-CoA. Acyl-CoA + Acetyl-CoA <=> CoA + 3-Oxoacyl-CoA (R00391, EC 2.3.1.16). Catalysed by acetyl-CoA acyltransferase 2: ACAA2; acetyl-CoA acyltransferase: HADHB, 102493259.
2) 3-Oxoacyl-CoA => (3S)-3-Hydroxyacyl-CoA. (3S)-3-Hydroxyacyl-CoA + NAD+ <=> 3-Oxoacyl-CoA + NADH + H+ (R01778, EC 1.1.1.211, 1.1.1.35). Catalysed by 3-hydroxyacyl-CoA dehydrogenase: HADH; enoyl-CoA hydratase / long-chain 3-hydroxyacyl-CoA dehydrogenase: HADHA, 102478660.
3) (3S)-3-Hydroxyacyl-CoA => trans-2,3-Dehydroacyl-CoA. (3S)-3-Hydroxyacyl-CoA <=> trans-2,3-Dehydroacyl-CoA + H2O (R02685, EC 4.2.1.17). Catalysed by enoyl-CoA hydratase: ECHS1; enoyl-CoA hydratase / long-chain 3-hydroxyacyl-CoA dehydrogenase: HADHA, 102478660.
4) trans-2,3-Dehydroacyl-CoA => Acyl-CoA. Acyl-CoA + NADP+ <=> trans-2,3-Dehydroacyl-CoA + NADPH + H+ (R07162, EC 1.3.1.38). Catalysed by mitochondrial enoyl-[acyl-carrier protein] reductase / trans-2-enoyl-CoA reductase: MECR.
5) From the substrate of step 1: Butanoyl-CoA + Acetyl-CoA <=> 3-Oxohexanoyl-CoA. Reaction R01177 (ACAT2, ACAT1, ACAA2, HADHB, 102493259, ACAA1), as in step 24 of module M00087.
6) 3-Oxohexanoyl-CoA <=> (S)-Hydroxyhexanoyl-CoA. Reaction R04748 (HADH, EHHADH, HADHA, 102478660), as in step 23 of module M00087.
7) (S)-Hydroxyhexanoyl-CoA <=> trans-Hex-2-enoyl-CoA. Reaction R04749 (ECHS1, EHHADH, HADHA, 102478660), as in step 22 of module M00087.
8) trans-Hex-2-enoyl-CoA => Hexanoyl-CoA. trans-Hex-2-enoyl-CoA + NADPH + H+ <=> Hexanoyl-CoA + NADP+ (R06985, EC 1.3.1.38). Catalysed by mitochondrial enoyl-[acyl-carrier protein] reductase / trans-2-enoyl-CoA reductase: MECR.
9) Hexanoyl-CoA + Acetyl-CoA <=> 3-Oxooctanoyl-CoA. Reaction R04747 (ACAA2, HADHB, 102493259, ACAA1), as in step 20 of module M00087.
10) 3-Oxooctanoyl-CoA <=> (S)-3-Hydroxyoctanoyl-CoA. Reaction R04745 (HADH, EHHADH, HADHA, 102478660), as in step 19 of module M00087.
11) (S)-3-Hydroxyoctanoyl-CoA <=> trans-Oct-2-enoyl-CoA. Reaction R04746 (ECHS1, EHHADH, HADHA, 102478660), as in step 18 of module M00087.
12) trans-Oct-2-enoyl-CoA => Octanoyl-CoA. Octanoyl-CoA + NADP+ <=> trans-Oct-2-enoyl-CoA + NADPH + H+ (R03776, EC 1.3.1.38). Catalysed by mitochondrial enoyl-[acyl-carrier protein] reductase / trans-2-enoyl-CoA reductase: MECR.
13) Octanoyl-CoA + Acetyl-CoA <=> 3-Oxodecanoyl-CoA. Reaction R03778 (ACAA2, HADHB, 102493259, ACAA1), as in step 16 of module M00087.
14) 3-Oxodecanoyl-CoA <=> (S)-Hydroxydecanoyl-CoA. Reaction R04743 (HADH, EHHADH, HADHA, 102478660), as in step 15 of module M00087.
15) (S)-Hydroxydecanoyl-CoA <=> trans-Dec-2-enoyl-CoA. Reaction R04744 (ECHS1, EHHADH, HADHA, 102478660), as in step 14 of module M00087.
16) trans-Dec-2-enoyl-CoA => Decanoyl-CoA. Decanoyl-CoA + NADP+ <=> trans-Dec-2-enoyl-CoA + NADPH + H+ (R04753, EC 1.3.1.38). Catalysed by mitochondrial enoyl-[acyl-carrier protein] reductase / trans-2-enoyl-CoA reductase: MECR.
17) Decanoyl-CoA + Acetyl-CoA <=> 3-Oxododecanoyl-CoA. Reaction R04742 (ACAA2, HADHB, 102493259, ACAA1), as in step 12 of module M00087.
18) 3-Oxododecanoyl-CoA <=> (S)-3-Hydroxydodecanoyl-CoA. Reaction R04741 (HADH, EHHADH, HADHA, 102478660), as in step 11 of module M00087.
19) (S)-3-Hydroxydodecanoyl-CoA <=> 2-trans-Dodecenoyl-CoA. Reaction R04170 (ECHS1, EHHADH, HADHA, 102478660), as in step 10 of module M00087.
20) 2-trans-Dodecenoyl-CoA => Lauroyl-CoA. Lauroyl-CoA + NADP+ <=> 2-trans-Dodecenoyl-CoA + NADPH + H+ (R03856, EC 1.3.1.38). Catalysed by mitochondrial enoyl-[acyl-carrier protein] reductase / trans-2-enoyl-CoA reductase: MECR.
21) Lauroyl-CoA + Acetyl-CoA <=> 3-Oxotetradecanoyl-CoA. Reaction R03858 (ACAA2, HADHB, 102493259, ACAA1), as in step 8 of module M00087.
22) 3-Oxotetradecanoyl-CoA <=> (S)-3-Hydroxytetradecanoyl-CoA. Reaction R04739 (HADH, EHHADH, HADHA, 102478660), as in step 7 of module M00087.
23) (S)-3-Hydroxytetradecanoyl-CoA <=> trans-Tetradec-2-enoyl-CoA. Reaction R04740 (ECHS1, EHHADH, HADHA, 102478660), as in step 6 of module M00087.
24) trans-Tetradec-2-enoyl-CoA => Tetradecanoyl-CoA. Tetradecanoyl-CoA + NADP+ <=> trans-Tetradec-2-enoyl-CoA + NADPH + H+ (R03989, EC 1.3.1.38). Catalysed by mitochondrial enoyl-[acyl-carrier protein] reductase / trans-2-enoyl-CoA reductase: MECR.
25) Tetradecanoyl-CoA + Acetyl-CoA <=> 3-Oxopalmitoyl-CoA. Reaction R03991 (ACAA2, HADHB, 102493259, ACAA1), as in step 4 of module M00087.
26) 3-Oxopalmitoyl-CoA <=> (S)-3-Hydroxyhexadecanoyl-CoA. Reaction R04737 (HADH, EHHADH, HADHA, 102478660), as in step 3 of module M00087.
27) (S)-3-Hydroxyhexadecanoyl-CoA <=> trans-Hexadec-2-enoyl-CoA. Reaction R04738 (ECHS1, EHHADH, HADHA, 102478660), as in step 2 of module M00087.
28) trans-Hexadec-2-enoyl-CoA => Palmitoyl-CoA. Palmitoyl-CoA + NADP+ <=> trans-Hexadec-2-enoyl-CoA + NADPH + H+ (R01278, EC 1.3.1.38). Catalysed by mitochondrial enoyl-[acyl-carrier protein] reductase / trans-2-enoyl-CoA reductase: MECR.

[beta-Oxidation, peroxisome, VLCFA (module M00861, complete in this genome)]
1) (6Z,9Z,12Z,15Z,18Z,21Z)-Tetracosahexaenoyl-CoA => (2E,6Z,9Z,12Z,15Z,18Z,21Z)-Tetracosaheptaenoyl-CoA. (6Z,9Z,12Z,15Z,18Z,21Z)-Tetracosahexaenoyl-CoA + Oxygen <=> (2E,6Z,9Z,12Z,15Z,18Z,21Z)-Tetracosaheptaenoyl-CoA + Hydrogen peroxide (R07934, EC 1.3.3.6). Catalysed by acyl-CoA oxidase: ACOX1, ACOX3.
2) (2E,6Z,9Z,12Z,15Z,18Z,21Z)-Tetracosaheptaenoyl-CoA => (3R,6Z,9Z,12Z,15Z,18Z,21Z)-3-Hydroxytetracosahexaenoyl-CoA. (3R,6Z,9Z,12Z,15Z,18Z,21Z)-3-Hydroxytetracosahexaenoyl-CoA <=> (2E,6Z,9Z,12Z,15Z,18Z,21Z)-Tetracosaheptaenoyl-CoA + H2O (R07935, EC 4.2.1.119). Catalysed by (3R)-3-hydroxyacyl-CoA dehydrogenase / 3a,7a,12a-trihydroxy-5b-cholest-24-enoyl-CoA hydratase / enoyl-CoA hydratase 2: HSD17B4 (102468828).
3) (3R,6Z,9Z,12Z,15Z,18Z,21Z)-3-Hydroxytetracosahexaenoyl-CoA => (6Z,9Z,12Z,15Z,18Z,21Z)-3-Oxotetracosahexaenoyl-CoA. (3R,6Z,9Z,12Z,15Z,18Z,21Z)-3-Hydroxytetracosahexaenoyl-CoA + NAD+ <=> (6Z,9Z,12Z,15Z,18Z,21Z)-3-Oxotetracosahexaenoyl-CoA + NADH + H+ (R07936, EC 1.1.1.-). Catalysed by (3R)-3-hydroxyacyl-CoA dehydrogenase / 3a,7a,12a-trihydroxy-5b-cholest-24-enoyl-CoA hydratase / enoyl-CoA hydratase 2: HSD17B4.
4) (6Z,9Z,12Z,15Z,18Z,21Z)-3-Oxotetracosahexaenoyl-CoA => (4Z,7Z,10Z,13Z,16Z,19Z)-Docosahexaenoyl-CoA. (4Z,7Z,10Z,13Z,16Z,19Z)-Docosahexaenoyl-CoA + Acetyl-CoA <=> CoA + (6Z,9Z,12Z,15Z,18Z,21Z)-3-Oxotetracosahexaenoyl-CoA (R07937, EC 2.3.1.16, 2.3.1.176). Catalysed by acetyl-CoA acyltransferase 1: ACAA1; sterol carrier protein 2: SCP2 (102487249).
5) New starting compound: (6Z,9Z,12Z,15Z,18Z)-Tetracosapentaenoyl-CoA => (2E,6Z,9Z,12Z,15Z,18Z)-Tetracosahexaenoyl-CoA. (6Z,9Z,12Z,15Z,18Z)-Tetracosapentaenoyl-CoA + Oxygen <=> (2E,6Z,9Z,12Z,15Z,18Z)-Tetracosahexaenoyl-CoA + Hydrogen peroxide (R07950, EC 1.3.3.6). Catalysed by acyl-CoA oxidase: ACOX1, ACOX3.
6) (2E,6Z,9Z,12Z,15Z,18Z)-Tetracosahexaenoyl-CoA => (3R,6Z,9Z,12Z,15Z,18Z)-3-Hydroxytetracosapentaenoyl-CoA. (3R,6Z,9Z,12Z,15Z,18Z)-3-Hydroxytetracosapentaenoyl-CoA <=> (2E,6Z,9Z,12Z,15Z,18Z)-Tetracosahexaenoyl-CoA + H2O (R07951, EC 4.2.1.119). Catalysed by (3R)-3-hydroxyacyl-CoA dehydrogenase / 3a,7a,12a-trihydroxy-5b-cholest-24-enoyl-CoA hydratase / enoyl-CoA hydratase 2: HSD17B4.
7) (3R,6Z,9Z,12Z,15Z,18Z)-3-Hydroxytetracosapentaenoyl-CoA => (6Z,9Z,12Z,15Z,18Z)-3-Oxotetracosapentaenoyl-CoA. (3R,6Z,9Z,12Z,15Z,18Z)-3-Hydroxytetracosapentaenoyl-CoA + NAD+ <=> (6Z,9Z,12Z,15Z,18Z)-3-Oxotetracosapentaenoyl-CoA + NADH + H+ (R07952, EC 1.1.1.-). Catalysed by (3R)-3-hydroxyacyl-CoA dehydrogenase / 3a,7a,12a-trihydroxy-5b-cholest-24-enoyl-CoA hydratase / enoyl-CoA hydratase 2: HSD17B4.
8) (6Z,9Z,12Z,15Z,18Z)-3-Oxotetracosapentaenoyl-CoA => (4Z,7Z,10Z,13Z,16Z)-Docosapentaenoyl-CoA. (4Z,7Z,10Z,13Z,16Z)-Docosapentaenoyl-CoA + Acetyl-CoA <=> CoA + (6Z,9Z,12Z,15Z,18Z)-3-Oxotetracosapentaenoyl-CoA (R07953, EC 2.3.1.16, 2.3.1.176). Catalysed by acetyl-CoA acyltransferase 1: ACAA1; sterol carrier protein 2: SCP2.

[Fatty acid biosynthesis, initiation (module M00082, complete in this genome)]
1) Acetyl-CoA => Malonyl-CoA. ATP + Acetyl-CoA + HCO3- <=> ADP + Orthophosphate + Malonyl-CoA (R00742, EC 6.4.1.2). Catalysed by acetyl-CoA carboxylase / biotin carboxylase 1: ACACA (102493977).
2) Malonyl-CoA => Malonyl-[acyl-carrier protein]. Malonyl-CoA + Acyl-carrier protein <=> CoA + Malonyl-[acyl-carrier protein] (R01626, EC 2.3.1.39, 2.3.1.85). Catalysed by [acyl-carrier-protein] S-malonyltransferase: MCAT (102471127); fatty acid synthase, animal type: FASN.
3) From the substrate of step 1: Acetyl-CoA => Acetyl-[acyl-carrier protein]. Acetyl-CoA + Acyl-carrier protein <=> CoA + Acetyl-[acyl-carrier protein] (R01624, EC 2.3.1.85). Catalysed by fatty acid synthase, animal type: FASN.
4) Acetyl-[acyl-carrier protein] + Malonyl-[acyl-carrier protein] => Acetoacetyl-[acp]. Reaction R04355 (FASN, OXSM), as in step 1 of module M00083.

[Further reactions]
Hexadecanoic acid => Palmitoyl-CoA. ATP + Hexadecanoic acid + CoA <=> AMP + Palmitoyl-CoA + Diphosphate (R01280, EC 6.2.1.3). Catalysed by long-chain-fatty-acid---CoA ligase: ACSL4 (102473798), ACSL1 (102475321), ACSL3 (102493984), ACSL5 (102499623), ACSL6 (102499751); long-chain-fatty-acid---CoA ligase: 102474268, ACSBG1 (102482729), ACSBG2 (102494254).
Hexadecanoyl-[acp] => Hexadecanoic acid. Hexadecanoyl-[acp] + H2O <=> Acyl-carrier protein + Hexadecanoic acid (R01706, EC 2.3.1.85). Catalysed by fatty acid synthase, animal type: FASN.
Hexadecanoyl-[acp] => 3-Oxostearoyl-[acp]. Hexadecanoyl-[acp] + Malonyl-[acyl-carrier protein] <=> 3-Oxostearoyl-[acp] + Acyl-carrier protein + CO2 (R07762, EC 2.3.1.179, 2.3.1.199). Catalysed by 3-oxoacyl-[acyl-carrier-protein] synthase II: OXSM; elongation of very long chain fatty acids protein 6: ELOVL6 (102483326).
Palmitoyl-CoA => Hexadecanoic acid. Palmitoyl-CoA + H2O <=> CoA + Hexadecanoic acid (R01274, EC 3.1.2.22). Catalysed by palmitoyl-protein thioesterase: PPT2 (102484501), PPT1 (102490310).
Palmitoyl-CoA => 3-Oxostearoyl-CoA. Malonyl-CoA + Palmitoyl-CoA <=> 3-Oxostearoyl-CoA + CoA + CO2 (R07758, EC 2.3.1.199). Catalysed by elongation of very long chain fatty acids protein 6: ELOVL6.
3-Oxostearoyl-CoA => 3-Hydroxyoctadecanoyl-CoA. 3-Oxostearoyl-CoA + NADPH + H+ <=> 3-Hydroxyoctadecanoyl-CoA + NADP+ (R07759, EC 1.1.1.330). Catalysed by 17beta-estradiol 17-dehydrogenase / very-long-chain 3-oxoacyl-CoA reductase: HSD17B12 (102495234).
3-Hydroxyoctadecanoyl-CoA => (2E)-Octadecenoyl-CoA. 3-Hydroxyoctadecanoyl-CoA <=> (2E)-Octadecenoyl-CoA + H2O (R07760, EC 4.2.1.134). Catalysed by very-long-chain (3R)-3-hydroxyacyl-CoA dehydratase: HACD1 (102477817), HACD3 (102479872), HACD2 (102490208), HACD4 (102497590).
(2E)-Octadecenoyl-CoA => Stearoyl-CoA. (2E)-Octadecenoyl-CoA + NADPH + H+ <=> Stearoyl-CoA + NADP+ (R07761, EC 1.3.1.93). Catalysed by very-long-chain enoyl-CoA reductase: TECR (102480210).
Links Stearoyl-CoA and Oleoyl-CoA. Stearoyl-CoA + 2 Ferrocytochrome b5 + Oxygen + 2 H+ <=> Oleoyl-CoA + 2 Ferricytochrome b5 + 2 H2O (R02222, EC 1.14.19.1). Catalysed by stearoyl-CoA desaturase (Delta-9 desaturase): SCD5 (102478161), SCD (102503149).
Linoleoyl-CoA => gamma-Linolenoyl-CoA. Linoleoyl-CoA + 2 Ferrocytochrome b5 + Oxygen + 2 H+ <=> gamma-Linolenoyl-CoA + 2 Ferricytochrome b5 + 2 H2O (R03814, EC 1.14.19.3). Catalysed by acyl-CoA 6-desaturase (Delta-6 desaturase): FADS2 (102475407).
(9Z,12Z,15Z)-Octadecatrienoyl-CoA => (6Z,9Z,12Z,15Z)-Octadecatetraenoyl-CoA. (9Z,12Z,15Z)-Octadecatrienoyl-CoA + 2 Ferrocytochrome b5 + Oxygen + 2 H+ <=> (6Z,9Z,12Z,15Z)-Octadecatetraenoyl-CoA + 2 Ferricytochrome b5 + 2 H2O (R07933, EC 1.14.19.3). Catalysed by acyl-CoA 6-desaturase (Delta-6 desaturase): FADS2.
Oleoyl-CoA => (6Z,9Z)-Octadecadienoyl-CoA. Oleoyl-CoA + 2 Ferrocytochrome b5 + Oxygen + 2 H+ <=> (6Z,9Z)-Octadecadienoyl-CoA + 2 Ferricytochrome b5 + 2 H2O (R12167, EC 1.14.19.3). Catalysed by acyl-CoA 6-desaturase (Delta-6 desaturase): FADS2.
L-Palmitoylcarnitine => Palmitoyl-CoA. Palmitoyl-CoA + L-Carnitine <=> CoA + L-Palmitoylcarnitine (R01923, EC 2.3.1.21). Catalysed by carnitine O-palmitoyltransferase 1, liver isoform: CPT1A (102493851); carnitine O-palmitoyltransferase 2: CPT2 (102485726); carnitine O-palmitoyltransferase 1, muscle isoform: CPT1B (102481324); carnitine O-palmitoyltransferase 1, brain isoform: CPT1C (102486942).
(9Z,12Z,15Z,18Z,21Z)-Tetracosapentaenoyl-CoA => (6Z,9Z,12Z,15Z,18Z,21Z)-Tetracosahexaenoyl-CoA. (9Z,12Z,15Z,18Z,21Z)-Tetracosapentaenoyl-CoA + 2 Ferrocytochrome b5 + Oxygen + 2 H+ <=> (6Z,9Z,12Z,15Z,18Z,21Z)-Tetracosahexaenoyl-CoA + 2 Ferricytochrome b5 + 2 H2O (R11110, EC 1.14.19.3). Catalysed by acyl-CoA 6-desaturase (Delta-6 desaturase): FADS2.
(9Z,12Z,15Z,18Z)-Tetracosatetraenoyl-CoA => (6Z,9Z,12Z,15Z,18Z)-Tetracosapentaenoyl-CoA. (9Z,12Z,15Z,18Z)-Tetracosatetraenoyl-CoA + 2 Ferrocytochrome b5 + Oxygen + 2 H+ <=> (6Z,9Z,12Z,15Z,18Z)-Tetracosapentaenoyl-CoA + 2 Ferricytochrome b5 + 2 H2O (R11111, EC 1.14.19.3). Catalysed by acyl-CoA 6-desaturase (Delta-6 desaturase): FADS2.
Icosenoyl-CoA => (8Z,11Z)-Icosadienoyl-CoA. Icosenoyl-CoA + 2 Ferrocytochrome b5 + Oxygen + 2 H+ <=> (8Z,11Z)-Icosadienoyl-CoA + 2 Ferricytochrome b5 + 2 H2O (R12168, EC 1.14.19.3). Catalysed by acyl-CoA 6-desaturase (Delta-6 desaturase): FADS2.
(8Z,11Z)-Icosadienoyl-CoA => (5Z,8Z,11Z)-Icosatrienoyl-CoA. (8Z,11Z)-Icosadienoyl-CoA + 2 Ferrocytochrome b5 + Oxygen + 2 H+ <=> (5Z,8Z,11Z)-Icosatrienoyl-CoA + 2 Ferricytochrome b5 + 2 H2O (R12169, EC 1.14.19.44). Catalysed by acyl-CoA (8-3)-desaturase (Delta-5 desaturase): FADS1 (102500595).
(11Z,14Z,17Z)-Icosatrienoyl-CoA => (8Z,11Z,14Z,17Z)-Icosatetraenoyl-CoA. (11Z,14Z,17Z)-Icosatrienoyl-CoA + 2 Ferrocytochrome b5 + Oxygen + 2 H+ <=> (8Z,11Z,14Z,17Z)-Icosatetraenoyl-CoA + 2 Ferricytochrome b5 + 2 H2O (R12170, EC 1.14.19.3). Catalysed by acyl-CoA 6-desaturase (Delta-6 desaturase): FADS2.
(8Z,11Z,14Z,17Z)-Icosatetraenoyl-CoA => (5Z,8Z,11Z,14Z,17Z)-Icosapentaenoyl-CoA. (8Z,11Z,14Z,17Z)-Icosatetraenoyl-CoA + 2 Ferrocytochrome b5 + Oxygen + 2 H+ <=> (5Z,8Z,11Z,14Z,17Z)-Icosapentaenoyl-CoA + 2 Ferricytochrome b5 + 2 H2O (R11060, EC 1.14.19.44). Catalysed by acyl-CoA (8-3)-desaturase (Delta-5 desaturase): FADS1.
(11Z,14Z)-Icosadienoyl-CoA => 8,11,14-Eicosatrienoyl-CoA. (11Z,14Z)-Icosadienoyl-CoA + 2 Ferrocytochrome b5 + Oxygen + 2 H+ <=> 8,11,14-Eicosatrienoyl-CoA + 2 Ferricytochrome b5 + 2 H2O (R12171, EC 1.14.19.3). Catalysed by acyl-CoA 6-desaturase (Delta-6 desaturase): FADS2.
8,11,14-Eicosatrienoyl-CoA => Arachidonyl-CoA. 8,11,14-Eicosatrienoyl-CoA + 2 Ferrocytochrome b5 + Oxygen + 2 H+ <=> Arachidonyl-CoA + 2 Ferricytochrome b5 + 2 H2O (R11059, EC 1.14.19.44). Catalysed by acyl-CoA (8-3)-desaturase (Delta-5 desaturase): FADS1.
Malonate => Malonyl-CoA. ATP + Malonate + CoA <=> AMP + Diphosphate + Malonyl-CoA (R12300, EC 6.2.1.76, 6.2.1.-). Catalysed by malonyl-CoA/methylmalonyl-CoA synthetase: ACSF3 (102494496).

[Other genes on the map]
ELOVL2 (102468519): ELOVL fatty acid elongase 2 [K10205; EC 2.3.1.199]
ELOVL5 (102476603): ELOVL fatty acid elongase 5 [K10244; EC 2.3.1.199]
ELOVL1 (102482262): ELOVL fatty acid elongase 1 [K10247; EC 2.3.1.199]
ELOVL3 (102494220): ELOVL fatty acid elongase 3 [K10248; EC 2.3.1.199]
ELOVL4 (102475313): ELOVL fatty acid elongase 4 [K10249; EC 2.3.1.199]
102489276: elongation of very long chain fatty acids protein 1-like [K10249; EC 2.3.1.199]
ELOVL7 (102490443): ELOVL fatty acid elongase 7 [K10250; EC 2.3.1.199]
HSD17B8 (102494154): hydroxysteroid 17-beta dehydrogenase 8 [K13370; EC 1.1.1.62, 1.1.1.239]

[Modules complete in this genome]
beta-Oxidation, acyl-CoA synthesis (M00086)
Fatty acid elongation in endoplasmic reticulum (M00415)
Fatty acid biosynthesis, initiation (M00082)
Fatty acid biosynthesis, elongation (M00083)
Fatty acid elongation in mitochondria (M00085)
beta-Oxidation (M00087)
beta-Oxidation, peroxisome, VLCFA (M00861)
